Carbon fixation in photosynthetic organisms in Lacticaseibacillus rhamnosus
Subsystem of Lactobacillus rhamnosus strain Lr071 (Tjmoutinho/Lactobacillus), a genome-scale metabolic model of Lacticaseibacillus rhamnosus. It holds 4 reactions and 6 genes.
The model file names no subsystems; reactions are grouped by the subsystem or pathway that their identifiers have in BiGG, VMH, KEGG or MetaCyc, so a group may be only a fragment of its pathway.

reaction | equation | compartment | EC | gene rule | PMID
Sedoheptulose 1,7-bisphosphate D-glyceraldehyde-3-phosphate-lyase | Sedoheptulose 1,7-bisphosphate ⇌ Glycerone-phosphate + D-Erythrose4-phosphate | cytosol | 4.1.2.-, 4.1.2.13 | 47715__SBML_DOT]SBML_DOT__peg_._2607 or 47715__SBML_DOT]SBML_DOT__peg_._2854 | -
D-Fructose 6-phosphate:D-glyceraldehyde-3-phosphate glycolaldehyde transferase | D-fructose-6-phosphate + Glyceraldehyde3-phosphate ⇌ D-Xylulose5-phosphate + D-Erythrose4-phosphate | cytosol | 2.2.1.1 | 47715__SBML_DOT]SBML_DOT__peg_._9 or 47715__SBML_DOT]SBML_DOT__peg_._8 | -
Sedoheptulose 1,7-bisphosphate 1-phosphohydrolase | H2O + Sedoheptulose 1,7-bisphosphate → Phosphate + Sedoheptulose7-phosphate | cytosol | 3.1.3.11, 3.1.3.37 | 47715__SBML_DOT]SBML_DOT__peg_._1347 | -
D-fructose-6-phosphate D-erythrose-4-phosphate-lyase (adding phosphate; acetyl-phosphate-forming) | Phosphate + D-fructose-6-phosphate → H2O + Acetylphosphate + D-Erythrose4-phosphate | cytosol | 4.1.2.22 | 47715__SBML_DOT]SBML_DOT__peg_._2746 | -

Genes: 47715__SBML_DOT]SBML_DOT__peg_._2607, 47715__SBML_DOT]SBML_DOT__peg_._2854, 47715__SBML_DOT]SBML_DOT__peg_._1347, 47715__SBML_DOT]SBML_DOT__peg_._2746, 47715__SBML_DOT]SBML_DOT__peg_._9, 47715__SBML_DOT]SBML_DOT__peg_._8